iNP636_Coleaginosus_ATCC20509 (nhungpham1707/Cutaneo_GEM): Fatty acid synthesis in cytosol
Organism: Yarrowia lipolytica CLIB122
6 reactions.
The model file names no subsystems; reactions are grouped by the subsystem or pathway that their identifiers have in BiGG, VMH, KEGG or MetaCyc, so a group may be only a fragment of its pathway.

- acetyl-[acyl-carrier protein] + 3 carboxyacetyl-[acyl-carrier protein] + 6 NADPH + 9 H+ -> 3 carbon dioxide + 6 NADP(+) + 3 H2O + 3 acyl-carrier protein + octanoyl-[acyl-carrier protein] in the [cytoplasm]. fatty acyl-ACP synthase (n-C8:0ACP),lumped reaction) in cytosol, no gene assigned.
- carboxyacetyl-[acyl-carrier protein] + 2 NADPH + 2 H+ + octanoyl-[acyl-carrier protein] -> carbon dioxide + 2 NADP(+) + H2O + acyl-carrier protein + decanoyl-[acyl-carrier protein] in the [cytoplasm]. fatty acyl-ACP synthase (n-C10:0ACP) in cytosol, no gene assigned.
- carboxyacetyl-[acyl-carrier protein] + 2 NADPH + 2 H+ + decanoyl-[acyl-carrier protein] -> carbon dioxide + lauroyl-[acyl-carrier protein] + 2 NADP(+) + H2O + acyl-carrier protein in the [cytoplasm]. fatty acyl-ACP synthase (n-C12:0ACP) in cytosol, no gene assigned.
- carboxyacetyl-[acyl-carrier protein] + lauroyl-[acyl-carrier protein] + 2 NADPH + 2 H+ -> carbon dioxide + myristoyl-[acyl-carrier protein] + 2 NADP(+) + H2O + acyl-carrier protein in the [cytoplasm]. fatty acyl-ACP synthase (n-C14:0ACP) in cytosol, no gene assigned.
- carboxyacetyl-[acyl-carrier protein] + myristoyl-[acyl-carrier protein] + 2 NADPH + 2 H+ -> carbon dioxide + 2 NADP(+) + palmitoyl-[acyl-carrier protein] + H2O + acyl-carrier protein in the [cytoplasm]. fatty acyl-ACP synthase (n-C16:0ACP) in cytosol, no gene assigned.
- palmitoyl-CoA + H2O -> coenzyme A + palmitate in the [cytoplasm]. fatty acyl-CoA hydrolase, no gene assigned.